Vitamin B2 metabolism in Escherichia coli P0302293 6
Subsystem of AGORA2 Escherichia coli P0302293 6, a genome-scale metabolic model of Escherichia coli P0302293 6, version 2.01. It holds 14 reactions and 13 genes.

1. 3,4-Dihydroxy-2-butanone-4-phosphate synthase, EC 4.1.99.12
   D-ribulose 5-phosphate(2-) => 3,4-dihydroxy-2-butanone 4-phosphate + Formate + H+  (cytosol)
   Genes: 1116076.3.3449_6.peg
   MetaNetX MNXR26412

2. riboflavin synthase, EC 2.5.1.9
   4-(1-D-Ribitylamino)-5-aminouracil + 3,4-dihydroxy-2-butanone 4-phosphate => 6,7-Dimethyl-8-(1-D-ribityl)lumazine + 2 H2O + phosphate  (cytosol)
   Genes: 1116076.3.456_8.peg
   MetaNetX MNXR82301

3. riboflavin synthase, EC 2.5.1.9
   2 6,7-Dimethyl-8-(1-D-ribityl)lumazine => 4-(1-D-Ribitylamino)-5-aminouracil + Riboflavin  (cytosol)
   Genes: 1116076.3.1853_10.peg
   MetaNetX MNXR84099

4. Riboflavin Kinase, EC 2.7.1.26
   ATP + Riboflavin => ADP + FMN + H+  (cytosol)
   Genes: 1116076.3.19_19_17.peg
   KEGG R00549; MetaNetX MNXR103429

5. FMN Adenylyltransferase, EC 2.7.7.2
   ATP + FMN + H+ => FAD + Diphosphate  (cytosol)
   Genes: 1116076.3.19_19_17.peg
   Rhea 17240; KEGG R00161; MetaNetX MNXR95501

6. FMN reductase, EC 1.5.1.29
   FMN + H+ + NADH => Reduced FMN + NAD+  (cytosol)
   Genes: ECP03022936_RS18940
   MetaNetX MNXR69003

7. diaminohydroxyphosphoribosylaminopryrimidine deaminase (25drapp), EC 3.5.4.26
   2,5-Diamino-6-(ribosylamino)-4-(3H)-pyrimidinone 5-phosphate + H2O + H+ => 5-Amino-6-(5-phosphoribosylamino)uracil + Ammonium  (cytosol)
   Genes: 1116076.3.455_2_5.peg

8. 5-amino-6-(5-phosphoribosylamino)uracil reductase, EC 1.1.1.193
   5-Amino-6-(5-phosphoribosylamino)uracil + H+ + NADPH => 5-Amino-6-(5-phosphoribitylamino)uracil + NADP+  (cytosol)
   Genes: 1116076.3.455_2_5.peg
   MetaNetX MNXR745

9. pyrimidine phosphatase, EC 3.1.3.-
   5-Amino-6-(5-phosphoribitylamino)uracil + H2O => 4-(1-D-Ribitylamino)-5-aminouracil + phosphate  (cytosol)
   MetaNetX MNXR4352

10. Ferroxidase, EC 1.16.3.1
   4 Fe2+ + 4 H+ + O2 => 4 Fe3+ + 2 H2O  (cytosol)
   Genes: ECP03022936_RS19570
   MetaNetX MNXR2250

11. GTP cyclohydrolase II, EC 3.5.4.25
   GTP + 3 H2O => 2,5-Diamino-6-hydroxy-4-(5-phosphoribosylamino)-pyrimidine + Formate + 2 H+ + Diphosphate  (cytosol)
   Genes: 1116076.3.1483.peg
   MetaNetX MNXR2835

12. diaminohydroxyphosphoribosylaminopyrimidine deaminase, EC 3.5.4.26
   2,5-Diamino-6-hydroxy-4-(5-phosphoribosylamino)-pyrimidine + H2O + H+ => 5-Amino-6-(5-phosphoribosylamino)uracil + Ammonium  (cytosol)
   Genes: ECP03022936_RS21690 and ECP03022936_RS21690
   MetaNetX MNXR82287

13. GTP diphosphokinase, EC 2.7.6.5
   ATP + GTP => AMP + Guanosine 3-diphosphate 5-triphosphate + H+  (cytosol)
   Genes: ECP03022936_RS09610 or ECP03022936_RS05200
   MetaNetX MNXR69192

14. 5-Nucleotidase (dTMP), EC 3.1.3.35, 3.1.3.5, 3.1.3.89
   H2O + NMN => phosphate + N-Ribosylnicotinamide  (cytosol)
   Genes: ECP03022936_RS21345 or ECP03022936_RS03180
   MetaNetX MNXR15016

Genes: 1116076.3.455_2_5.peg, 1116076.3.3449_6.peg, ECP03022936_RS21690, ECP03022936_RS19570, 1116076.3.19_19_17.peg, ECP03022936_RS18940, 1116076.3.1483.peg, ECP03022936_RS09610, ECP03022936_RS05200, ECP03022936_RS21345, ECP03022936_RS03180, 1116076.3.456_8.peg, 1116076.3.1853_10.peg